One subsystem of Andres (Talon-Jost/SynCom), a genome-scale metabolic model of an organism or community that the file does not name: 3 reactions and 2 genes.

1. Ferulate:CoA ligase (AMP-forming), EC 6.2.1.34
   ATP + CoA + Ferulate → PPi + H+ + AMP + Feruloyl-CoA  (cytosol)
   Genes: gnl_DSMZ_unitig_0_quiver_consensus_2866442_2868511

2. trans-5-O-(4-coumaroyl)-D-quinate,NADPH:oxygen oxidoreductase (3'-hydorxylating), EC 1.14.14.96, 1.14.13.36
   H+ + O2 + NADPH + p-Coumaroyl quinic acid → H2O + NADP + Chlorogenate  (cytosol)
   Genes: gnl_DSMZ_unitig_0_quiver_consensus_3911300_3912853

3. trans-5-O-(4-coumaroyl)-D-shikimate,NADPH:oxygen oxidoreductase (3'-hydorxylating), EC 1.14.14.96, 1.14.13.36
   H+ + O2 + NADPH + 4-Coumaroylshikimate → H2O + NADP + 5-O-Caffeoylshikimic acid  (cytosol)
   Genes: gnl_DSMZ_unitig_0_quiver_consensus_3911300_3912853

Genes: gnl_DSMZ_unitig_0_quiver_consensus_2866442_2868511, gnl_DSMZ_unitig_0_quiver_consensus_3911300_3912853

Subsystem: chlorogenic acid biosynthesis II